fattyacidbiosynthesisinitiationI in an organism or community that the file does not name
Subsystem of PlantCoreMetabolism v2.0.0 (sshameer/DielLeafModeling), a genome-scale metabolic model of an organism or community that the file does not name. It holds 3 reactions.

1. ACETYL-COA-CARBOXYLTRANSFER-RXN:Acetyl-CoA carboxylase, EC 6.4.1.2
   0.1 aATP + H2CO3 + ACETYL-COA + 0.9 ATP -> MALONYL-COA + 0.2 aADP + 0.9 H+ + 0.8 ADP + Pi  (plastid)

2. MALONYL-COA-ACP-TRANSACYL-RXN:[Acyl-carrier protein] S-malonyltransferase, EC 2.3.1.39
   MALONYL-COA + ACP -> CO-A + MALONYL_ACP  (plastid)

3. 2.3.1.180-RXN:Beta-ketoacyl-acyl-carrier-protein synthase III
   ACETYL-COA + MALONYL_ACP + H+ -> Acetoacetyl_ACPs + CARBON-DIOXIDE + CO-A  (plastid)